SRR9275104.asm1 (Gibbons-Lab/2021_microbiome_course_data): Fatty acid activation
Organism: an organism or community that the file does not name
7 reactions and 5 genes.
The model file names no subsystems; reactions are grouped by the subsystem or pathway that their identifiers have in BiGG, VMH, KEGG or MetaCyc, so a group may be only a fragment of its pathway.

1. Fatty acid  CoA ligase  hexadecanoate (FACOAL160), EC 6.2.1.3
   ATP + CoA + Hexadecanoate (n-C16:0) → AMP + Palmitoyl-CoA (n-C16:0CoA) + Diphosphate  (cytosol)
   Genes: k141_29_89 or k141_56_123 or k141_56_128 or k141_56_71
   Rhea 30751, 30752; KEGG R01280; MetaNetX MNXR99153

2. Fatty acid  CoA ligase  hexadecenoate (FACOAL161)
   ATP + CoA + Hexadecenoate (n-C16:1) → AMP + Hexadecenoyl-CoA (n-C16:1CoA) + Diphosphate  (cytosol)
   Genes: k141_29_89 or k141_56_123 or k141_56_128 or k141_56_71
   MetaNetX MNXR99156

3. Fatty acid  CoA ligase  octadecanoate (FACOAL180), EC 6.2.1.3
   ATP + CoA + Octadecanoate (n-C18:0) → AMP + Diphosphate + Stearoyl-CoA (n-C18:0CoA)  (cytosol)
   Genes: k141_29_89 or k141_56_123 or k141_56_128 or k141_56_71
   Rhea 33615, 33616; MetaNetX MNXR99164

4. Fatty acid  CoA ligase  octadecenoate (FACOAL181)
   ATP + CoA + Octadecenoate (n-C18:1) → AMP + Octadecenoyl-CoA (n-C18:1CoA) + Diphosphate  (cytosol)
   Genes: k141_29_89 or k141_30_18 or k141_56_123 or k141_56_128 or k141_56_71
   MetaNetX MNXR99168

5. Fatty-acid--CoA ligase (FACOAL1812)
   ATP + CoA + Vaccenic acid → AMP + Diphosphate + Vaccenyl coenzyme A  (cytosol)
   Genes: k141_29_89 or k141_56_123
   MetaNetX MNXR99170

6. Linoleic acid:CoA ligase (AMP-forming) (FACOAL1821), EC 6.2.1.3
   ATP + CoA + Linoleic acid (all cis C18:2) n-6 → AMP + Linoleic coenzyme A + Diphosphate  (cytosol)
   Genes: k141_29_89 or k141_56_123 or k141_56_128 or k141_56_71
   Rhea 33651, 33652; MetaNetX MNXR99175

7. Fatty-acid--CoA ligase (octanoate) (FACOAL80), EC 6.2.1.3
   ATP + CoA + Octanoate (n-C8:0) → AMP + Octanoyl-CoA (n-C8:0CoA) + Diphosphate  (cytosol)
   Genes: k141_29_89 or k141_56_123 or k141_56_128 or k141_56_71
   Rhea 33631, 33632; MetaNetX MNXR99205